Nucleotide metabolism - Amphibacillus xylanus
KEGG pathway axl01232
Organism: Amphibacillus xylanus (Prokaryotes > Bacteria > Bacilli > Amphibacillus)
Derived from the reference map by orthology, which does not show that the pathway is active here.
Class: Pathway map

Guanine ribonucleotide biosynthesis, IMP => GDP,GTP (module M00050, partly present):
1) IMP => Xanthosine 5'-phosphate. IMP + NAD+ + H2O <=> Xanthosine 5'-phosphate + NADH + H+ (R01130, EC 1.1.1.205). Catalysed by IMP dehydrogenase: guaB (AXY_00090).
2) Xanthosine 5'-phosphate => GMP. ATP + Xanthosine 5'-phosphate + Ammonia <=> AMP + Diphosphate + GMP (R01230, EC 6.3.5.2). Catalysed by GMP synthase (glutamine-hydrolysing): guaA (AXY_03930). Alternatively: ATP + Xanthosine 5'-phosphate + L-Glutamine + H2O <=> AMP + Diphosphate + GMP + L-Glutamate (R01231, EC 6.3.5.2). Catalysed by GMP synthase (glutamine-hydrolysing): guaA.
3) GMP <=> GDP. ATP + GMP <=> ADP + GDP (R00332, EC 2.7.4.8). Catalysed by guanylate kinase: gmk (AXY_15500).
4) GDP <=> GTP. Reaction R00330. No gene is listed for this step.

Deoxyribonucleotide biosynthesis, ADP/GDP/CDP/UDP => dATP/dGTP/dCTP/dUTP (module M00053, partly present):
1) ADP => dADP. dADP + Thioredoxin disulfide + H2O <=> Thioredoxin + ADP (R02017, EC 1.17.4.1). Catalysed by ribonucleoside-diphosphate reductase alpha chain: nrdE (AXY_13080); ribonucleoside-diphosphate reductase beta chain: nrdF (AXY_13090).
2) dADP <=> dATP. Reaction R01137. No gene is listed for this step.
3) New starting compound: GDP => dGDP. dGDP + Thioredoxin disulfide + H2O <=> GDP + Thioredoxin (R02019, EC 1.17.4.1). Catalysed by ribonucleoside-diphosphate reductase alpha chain: nrdE; ribonucleoside-diphosphate reductase beta chain: nrdF.
4) dGDP <=> dGTP. Reaction R01857. No gene is listed for this step.
5) New starting compound: CDP => dCDP. dCDP + Thioredoxin disulfide + H2O <=> Thioredoxin + CDP (R02024, EC 1.17.4.1). Catalysed by ribonucleoside-diphosphate reductase alpha chain: nrdE; ribonucleoside-diphosphate reductase beta chain: nrdF.
6) dCDP <=> dCTP. Reaction R02326. No gene is listed for this step.
7) New starting compound: UDP <=> dUDP. dUDP + Thioredoxin disulfide + H2O <=> Thioredoxin + UDP (R02018, EC 1.17.4.1). Catalysed by ribonucleoside-diphosphate reductase alpha chain: nrdE; ribonucleoside-diphosphate reductase beta chain: nrdF.
8) dUDP <=> dUTP. Reaction R02331. No gene is listed for this step.

Pyrimidine deoxyribonucleotide biosynthesis, UDP => dTTP (module M00938, partly present):
1) UDP <=> dUDP. Reaction R02018 (nrdE, nrdF), as in step 7 of module M00053.
2) dUDP <=> dUTP. Reaction R02331. No gene is listed for this step.
3) dUTP => dUMP. dUTP + H2O <=> dUMP + Diphosphate (R02100, EC 3.6.1.23). Catalysed by dUTP diphosphatase: dut (AXY_09550).
4) dUMP => dTMP. dUMP + 5,10-Methylenetetrahydrofolate <=> Dihydrofolate + dTMP (R02101, EC 2.1.1.45). Catalysed by thymidylate synthase: thyA (AXY_12820).
5) dTMP => dTDP. ATP + dTMP <=> ADP + dTDP (R02094, EC 2.7.4.9). Catalysed by dTMP kinase: tmk (AXY_00300).
6) dTDP <=> dTTP. Reaction R02093. No gene is listed for this step.

Adenine ribonucleotide biosynthesis, IMP => ADP,ATP (module M00049, partly present):
1) IMP => N6-(1,2-Dicarboxyethyl)-AMP. GTP + IMP + L-Aspartate <=> GDP + Orthophosphate + N6-(1,2-Dicarboxyethyl)-AMP (R01135, EC 6.3.4.4). Catalysed by adenylosuccinate synthase: purA (AXY_23840).
2) N6-(1,2-Dicarboxyethyl)-AMP => AMP. N6-(1,2-Dicarboxyethyl)-AMP <=> Fumarate + AMP (R01083, EC 4.3.2.2). Catalysed by adenylosuccinate lyase: purB (AXY_04280).
3) AMP <=> ADP. ATP + AMP <=> 2 ADP (R00127, EC 2.7.4.3). Catalysed by adenylate kinase: adk (AXY_01440).
4) ADP <=> ATP. Reaction R00331. No gene is listed for this step.

Pyrimidine ribonucleotide biosynthesis, UMP => UDP/UTP,CDP/CTP (module M00052, partly present):
1) UMP <=> UDP. ATP + UMP <=> ADP + UDP (R00158, EC 2.7.4.22). Catalysed by uridylate kinase: pyrH (AXY_14690).
2) UDP <=> UTP. Reaction R00156. No gene is listed for this step.
3) UTP => CTP. ATP + UTP + Ammonia <=> ADP + Orthophosphate + CTP (R00571, EC 6.3.4.2). Catalysed by CTP synthase: pyrG (AXY_20670). Alternatively: ATP + UTP + L-Glutamine + H2O <=> ADP + Orthophosphate + CTP + L-Glutamate (R00573, EC 6.3.4.2). Catalysed by CTP synthase: pyrG.
4) CTP <=> CDP. Reaction R00570. No gene is listed for this step.

Further reactions:
- Adenosine => Inosine. Adenosine + H2O <=> Inosine + Ammonia (R01560, EC 3.5.4.4). Catalysed by purine-nucleoside/S-methyl-5'-thioadenosine phosphorylase / adenosine deaminase: AXY_15740.
- Inosine <=> Hypoxanthine. Inosine + Orthophosphate <=> Hypoxanthine + alpha-D-Ribose 1-phosphate (R01863, EC 2.4.2.1). Catalysed by purine-nucleoside phosphorylase: punA (AXY_02580); purine-nucleoside phosphorylase: deoD (AXY_08500); purine-nucleoside/S-methyl-5'-thioadenosine phosphorylase / adenosine deaminase: AXY_15740.
- Guanosine <=> Guanine. Guanosine + Orthophosphate <=> Guanine + alpha-D-Ribose 1-phosphate (R02147, EC 2.4.2.1). Catalysed by purine-nucleoside phosphorylase: punA; purine-nucleoside phosphorylase: deoD; purine-nucleoside/S-methyl-5'-thioadenosine phosphorylase / adenosine deaminase: AXY_15740.
- Adenine <=> AMP. AMP + Diphosphate <=> Adenine + 5-Phospho-alpha-D-ribose 1-diphosphate (R00190, EC 2.4.2.7). Catalysed by adenine phosphoribosyltransferase: apt (AXY_10480).
- Adenine => Hypoxanthine. Adenine + H2O <=> Hypoxanthine + Ammonia (R01244, EC 3.5.4.2). Catalysed by adenine deaminase: ade (AXY_21320).
- Hypoxanthine => IMP. IMP + Diphosphate <=> Hypoxanthine + 5-Phospho-alpha-D-ribose 1-diphosphate (R01132, EC 2.4.2.8). Catalysed by hypoxanthine phosphoribosyltransferase: hprT (AXY_00810).
- GMP => IMP. IMP + Ammonia + NADP+ <=> GMP + NADPH + H+ (R01134, EC 1.7.1.7). Catalysed by GMP reductase: guaC (AXY_17100).
- Deoxyguanosine <=> Guanine. Deoxyguanosine + Orthophosphate <=> Guanine + 2-Deoxy-D-ribose 1-phosphate (R01969, EC 2.4.2.1). Catalysed by purine-nucleoside phosphorylase: punA; purine-nucleoside phosphorylase: deoD.
- Guanine => GMP. GMP + Diphosphate <=> Guanine + 5-Phospho-alpha-D-ribose 1-diphosphate (R01229, EC 2.4.2.22, 2.4.2.8). Catalysed by hypoxanthine phosphoribosyltransferase: hprT; xanthine phosphoribosyltransferase: xpt (AXY_03960).
- dGMP <=> dGDP. ATP + dGMP <=> ADP + dGDP (R02090, EC 2.7.4.8). Catalysed by guanylate kinase: gmk.
- Uracil => UMP. UMP + Diphosphate <=> Uracil + 5-Phospho-alpha-D-ribose 1-diphosphate (R00966, EC 2.4.2.9). Catalysed by uracil phosphoribosyltransferase: upp (AXY_20500); pyrimidine operon attenuation protein / uracil phosphoribosyltransferase: pyrR (AXY_15650).
- Uridine <=> Uracil. Uridine + Orthophosphate <=> Uracil + alpha-D-Ribose 1-phosphate (R01876, EC 2.4.2.2). Catalysed by pyrimidine-nucleoside phosphorylase: pdp (AXY_02560).
- CMP <=> CDP. ATP + CMP <=> ADP + CDP (R00512, EC 2.7.4.25). Catalysed by CMP/dCMP kinase: cmk (AXY_12290).
- Cytidine => Uridine. Cytidine + H2O <=> Uridine + Ammonia (R01878, EC 3.5.4.5). Catalysed by cytidine deaminase: cdd (AXY_02590).
- Cytidine <=> Cytosine. Cytidine + Orthophosphate <=> Cytosine + alpha-D-Ribose 1-phosphate (R02296, EC 2.4.2.2). Catalysed by pyrimidine-nucleoside phosphorylase: pdp.
- dCMP => dUMP. dCMP + H2O <=> dUMP + Ammonia (R01663, EC 3.5.4.12). Catalysed by dCMP deaminase: comEB (AXY_10890).
- dUMP => dUDP. ATP + dUMP <=> ADP + dUDP (R02098, EC 2.7.4.9). Catalysed by dTMP kinase: tmk.
- Deoxyuridine => dUMP. ATP + Deoxyuridine <=> ADP + dUMP (R02099, EC 2.7.1.21). Catalysed by thymidine kinase: tdk (AXY_20600).
- dCMP <=> dCDP. ATP + dCMP <=> ADP + dCDP (R01665, EC 2.7.4.25). Catalysed by CMP/dCMP kinase: cmk.
- Deoxycytidine => Deoxyuridine. Deoxycytidine + H2O <=> Deoxyuridine + Ammonia (R02485, EC 3.5.4.5). Catalysed by cytidine deaminase: cdd.
- Thymidine => dTMP. ATP + Thymidine <=> ADP + dTMP (R01567, EC 2.7.1.21). Catalysed by thymidine kinase: tdk.
- Thymidine <=> Thymine. Thymidine + Orthophosphate <=> Thymine + 2-Deoxy-D-ribose 1-phosphate (R01570, EC 2.4.2.2). Catalysed by pyrimidine-nucleoside phosphorylase: pdp.
- Adenosine <=> Adenine. Adenosine + Orthophosphate <=> Adenine + alpha-D-Ribose 1-phosphate (R01561, EC 2.4.2.1). Catalysed by purine-nucleoside phosphorylase: punA; purine-nucleoside phosphorylase: deoD; purine-nucleoside/S-methyl-5'-thioadenosine phosphorylase / adenosine deaminase: AXY_15740.
- Xanthine => Xanthosine 5'-phosphate. Xanthosine 5'-phosphate + Diphosphate <=> Xanthine + 5-Phospho-alpha-D-ribose 1-diphosphate (R02142, EC 2.4.2.22, 2.4.2.8). Catalysed by hypoxanthine phosphoribosyltransferase: hprT; xanthine phosphoribosyltransferase: xpt.
- Xanthosine <=> Xanthine. Xanthosine + Orthophosphate <=> Xanthine + alpha-D-Ribose 1-phosphate (R02297, EC 2.4.2.1). Catalysed by purine-nucleoside phosphorylase: punA; purine-nucleoside phosphorylase: deoD.
- ATP => dATP. ATP + Formate <=> dATP + CO2 + H2O (R11634, EC 1.1.98.6). Catalysed by ribonucleoside-triphosphate reductase (formate): nrdD (AXY_23180).
- GTP => dGTP. GTP + Formate <=> dGTP + CO2 + H2O (R11633, EC 1.1.98.6). Catalysed by ribonucleoside-triphosphate reductase (formate): nrdD.
- UTP => dUTP. UTP + Formate <=> dUTP + CO2 + H2O (R11635, EC 1.1.98.6). Catalysed by ribonucleoside-triphosphate reductase (formate): nrdD.
- CTP => dCTP. CTP + Formate <=> dCTP + CO2 + H2O (R11636, EC 1.1.98.6). Catalysed by ribonucleoside-triphosphate reductase (formate): nrdD.
- XTP => Xanthosine 5'-phosphate. XTP + H2O <=> Xanthosine 5'-phosphate + Diphosphate (R02720, EC 3.6.1.66). Catalysed by XTP/dITP diphosphohydrolase: AXY_09840.
- dITP => 2'-Deoxyinosine 5'-phosphate. dITP + H2O <=> 2'-Deoxyinosine 5'-phosphate + Diphosphate (R03531, EC 3.6.1.66). Catalysed by XTP/dITP diphosphohydrolase: AXY_09840.
- Deoxyinosine <=> Hypoxanthine. Deoxyinosine + Orthophosphate <=> Hypoxanthine + 2-Deoxy-D-ribose 1-phosphate (R02748, EC 2.4.2.1). Catalysed by purine-nucleoside phosphorylase: punA; purine-nucleoside phosphorylase: deoD.
- XTP => XDP. XTP + H2O <=> XDP + Orthophosphate (R12589, EC 3.6.1.73). Catalysed by inosine/xanthosine triphosphatase: AXY_08900.
- ITP => IDP. ITP + H2O <=> IDP + Orthophosphate (R00719, EC 3.6.1.73). Catalysed by inosine/xanthosine triphosphatase: AXY_08900.
- dAMP <=> dADP. ATP + dAMP <=> ADP + dADP (R01547, EC 2.7.4.3). Catalysed by adenylate kinase: adk.
- Deoxyadenosine <=> Adenine. Deoxyadenosine + Orthophosphate <=> Adenine + 2-Deoxy-D-ribose 1-phosphate (R02557, EC 2.4.2.1). Catalysed by purine-nucleoside phosphorylase: punA; purine-nucleoside phosphorylase: deoD.
